One subsystem of AGORA2 Mycobacterium avium subsp paratuberculosis JQ6, a genome-scale metabolic model of Mycobacterium avium subsp paratuberculosis JQ6, version 2.01: 10 reactions and 22 genes.
Reactions are grouped by the subsystem they have in other AGORA2 strains.

1. 3, 4-Dihydroxyphenylethyleneglycol:NAD+ Oxidoreductase, EC 1.1.1.1
   3,4-Dihydroxymandelaldehyde + proton + Nicotinamide adenine dinucleotide - reduced ⇌ 3,4-Dihydroxyphenylethyleneglycol + Nicotinamide adenine dinucleotide  (cytoplasm)
   Genes: IC39_RS05125 or IC39_RS13665 or WP_003873252.1 or WP_042909021.1 or WP_016705601.1 or WP_003875756.1 or IC39_RS17670 or WP_003875290.1 or IC39_RS21660

2. 5 carboxy 2 oxohept 3 enedioate decarboxylation, EC 4.1.1.68
   5-Carboxy-2-oxohept-3-enedioate + proton → 2-Hydroxyhepta-2-4-dienedioate + Carbon dioxide  (cytoplasm)
   Genes: IC39_RS14005

3. 2-hydroxyhepta-2,4-diene-1,7-dioate isomerase, EC 4.1.1.68
   2-Hydroxyhepta-2-4-dienedioate ⇌ 2-Oxohept-3-ene-1,7-dioate  (cytoplasm)
   Genes: IC39_RS14005 or WP_003878741.1

4. Homogentisate:Oxygen 1, 2-Oxidoreductase (Decyclizing), EC 1.13.11.5
   homogentisate + O2 → 4-maleylacetoacetate + proton  (cytoplasm)
   Genes: IC39_RS13145

5. Arogenate dehydrogenase (NAD+), EC 1.3.1.43
   L-Arogenate + Nicotinamide adenine dinucleotide ⇌ Carbon dioxide + Nicotinamide adenine dinucleotide - reduced + L-tyrosine  (cytoplasm)
   Genes: 1112208.3.2217_22.peg

6. Arogenate dehydrogenase (NADP+), EC 1.3.1.78
   L-Arogenate + Nicotinamide adenine dinucleotide phosphate ⇌ Carbon dioxide + Nicotinamide adenine dinucleotide phosphate - reduced + L-tyrosine  (cytoplasm)
   Genes: IC39_RS09890

7. Tyrosine Transaminase, EC 2.6.1.1, 2.6.1.5, 2.6.1.57, 2.6.1.9
   2-Oxoglutarate + L-tyrosine ⇌ 3-(4-hydroxyphenyl)pyruvate + L-glutamate  (cytoplasm)
   Genes: 1112208.3.3884_21.peg or 1112208.3.571_17.peg

8. 3-Maleylpyruvate cis-trans-isomerase
   Maleylpyruvate ⇌ 3-Fumarylpyruvate  (cytoplasm)
   Genes: WP_042909061.1

9. PrephenateNADP+ oxidoreductase(decarboxylating), EC 1.3.1.13
   Nicotinamide adenine dinucleotide phosphate + Prephenate → 3-(4-hydroxyphenyl)pyruvate + Carbon dioxide + Nicotinamide adenine dinucleotide phosphate - reduced  (cytoplasm)
   Genes: WP_033706177.1

10. ATP:[protein]-L-tyrosine O-phosphotransferase (receptor-type)
   ATP + proton + Protein tyrosine ⇌ Protein Tyrosine Phosphate + ADP  (cytoplasm)
   Genes: WP_042908584.1 or WP_003875911.1 or WP_033706267.1 or WP_016705586.1

Genes: IC39_RS05125, IC39_RS13665, WP_003873252.1, WP_042909021.1, WP_016705601.1, WP_003875756.1, IC39_RS17670, WP_003875290.1, IC39_RS21660, IC39_RS14005, IC39_RS13145, WP_003878741.1, 1112208.3.2217_22.peg, IC39_RS09890, WP_042909061.1, WP_033706177.1, WP_042908584.1, WP_003875911.1, WP_033706267.1, WP_016705586.1, 1112208.3.3884_21.peg, 1112208.3.571_17.peg

Subsystem: Tyrosine metabolism